Thiamine metabolism in Enterococcus faecalis V587
Subsystem of AGORA2 Enterococcus faecalis V587, a genome-scale metabolic model of Enterococcus faecalis V587, version 2.01. It holds 9 reactions and 10 genes.

1. tRNA uracil 4-sulfurtransferase (THII)
   Adenylyl-[ThiS protein] + S-sulfanylcysteine-[IscS protein] + NADPH <=> AMP + HS-[IscS protein] + NADP+ + Thiocarboxy-[ThiS protein]  (cytosol)
   Genes: 1158623.3.2550_15.peg

2. thiazole phosphate synthesis (THZPSN)
   ATP + L-cysteine + 1-deoxy-D-xylulose 5-phosphate + L-tyrosine => 4-Hydroxy-benzyl alcohol + 4-Methyl-5-(2-phosphoethyl)-thiazole + L-alanine + AMP + CO2 + H2O + H+ + Diphosphate  (cytosol)
   Genes: unknown genes and (UCK_RS16030 or UCK_RS13640) and unknown genes

3. thiamine-phosphate diphosphorylase (TMPPP), EC 2.5.1.3
   2-Methyl-4-amino-5-hydroxymethylpyrimidine diphosphate + 4-Methyl-5-(2-phosphoethyl)-thiazole + H+ => Diphosphate + Thiamin monophosphate  (cytosol)
   Genes: UCK_RS16985

4. Thiamine-phosphate diphosphorylase (TMPPP_1)
   2-Methyl-4-amino-5-hydroxymethylpyrimidine diphosphate + 4-Methyl-5-[2-(phosphonooxy)ethyl]-1,3-thiazole-2-carboxylate + 2 H+ <=> CO2 + Diphosphate + Thiamin monophosphate  (cytosol)
   Genes: 1158623.3.2397_5.peg

5. Thiamin Pyrophosphokinase (Ec 2.7.6.2) (TMDPK)
   ATP + Thiamin => AMP + H+ + Thiamine diphosphate  (cytosol)
   Genes: UCK_RS18645

6. thiaminase (TMN), EC 3.5.99.2
   H2O + Thiamin => 4-Amino-5-hydroxymethyl-2-methylpyrimidine + 4-Methyl-5-(2-hydroxyethyl)-thiazole + H+  (cytosol)
   Genes: UCK_RS16940

7. hydroxymethylpyrimidine kinase (ATP) (HMPK1), EC 2.7.1.49
   4-Amino-5-hydroxymethyl-2-methylpyrimidine + ATP => 4-Amino-2-methyl-5-phosphomethylpyrimidine + ADP + H+  (cytosol)
   Genes: UCK_RS16980

8. phosphomethylpyrimidine kinase (PMPK), EC 2.7.4.7
   4-Amino-2-methyl-5-phosphomethylpyrimidine + ATP => 2-Methyl-4-amino-5-hydroxymethylpyrimidine diphosphate + ADP  (cytosol)
   Genes: 1158623.3.2396_18.peg

9. hydroxyethylthiazole kinase (HETZK), EC 2.7.1.50
   4-Methyl-5-(2-hydroxyethyl)-thiazole + ATP => 4-Methyl-5-(2-phosphoethyl)-thiazole + ADP + H+  (cytosol)
   Genes: UCK_RS16990